One subsystem of Helicobacter_pylori (ecoevolab/modelajemetabolico2026), a genome-scale metabolic model of Helicobacter pylori: 62 reactions and 3 genes.
The model file names no subsystems; reactions are grouped by the subsystem or pathway that their identifiers have in BiGG, VMH, KEGG or MetaCyc, so a group may be only a fragment of its pathway.

reaction | equation | compartment | EC | gene rule | PMID
Acetate transport via diffusion (extracellular to periplasm) | Acetate [extracellular space] <-> Acetate [periplasm] | several | - | motB [WP_001085307_1] or OW489_RS07375 [WP_120936650_1] | -
Butyrate transport via diffusion (extracellular to periplasm) | Butyrate (n-C4:0) [extracellular space] <-> Butyrate (n-C4:0) [periplasm] | several | - | motB [WP_001085307_1] or OW489_RS07375 [WP_120936650_1] | -
Calcium (Ca+2) transport via diffusion (extracellular to periplasm) | Calcium [extracellular space] <-> Calcium [periplasm] | several | 3.6.3.8 | motB [WP_001085307_1] or OW489_RS07375 [WP_120936650_1] | -
Cadmium (Cd+2) transport via diffusion (extracellular to periplasm) | Cadmium [extracellular space] <-> Cadmium [periplasm] | several | - | motB [WP_001085307_1] or OW489_RS07375 [WP_120936650_1] | -
Chloride (Cl-1) transport via diffusion (extracellular to periplasm) | Chloride [extracellular space] <-> Chloride [periplasm] | several | - | motB [WP_001085307_1] or OW489_RS07375 [WP_120936650_1] | -
CO2 transport via diffusion (extracellular to periplasm) | CO2 [extracellular space] <-> CO2 [periplasm] | several | - | motB [WP_001085307_1] or OW489_RS07375 [WP_120936650_1] (can also be spontaneous) | -
Cobalt (Co+2) transport via diffusion (extracellular to periplasm) | Co2+ [extracellular space] <-> Co2+ [periplasm] | several | - | motB [WP_001085307_1] or OW489_RS07375 [WP_120936650_1] | -
Copper (Cu+2) transport via diffusion (extracellular to periplasm) | Copper [extracellular space] <-> Copper [periplasm] | several | - | motB [WP_001085307_1] or OW489_RS07375 [WP_120936650_1] | -
Ethanol transport via diffusion (extracellular to periplasm) | Ethanol [extracellular space] <-> Ethanol [periplasm] | several | - | motB [WP_001085307_1] or OW489_RS07375 [WP_120936650_1] | -
Iron (II) transport via diffusion (extracellular to periplasm) | Fe2+ [extracellular space] <-> Fe2+ [periplasm] | several | - | motB [WP_001085307_1] or der [WP_120857059_1] or OW489_RS07375 [WP_120936650_1] | -
Iron (III) transport via diffusion (extracellular to periplasm) | Iron (Fe3+) [extracellular space] <-> Iron (Fe3+) [periplasm] | several | - | motB [WP_001085307_1] or OW489_RS07375 [WP_120936650_1] | -
Formate transport via diffusion (extracellular to periplasm) | Formate [extracellular space] <-> Formate [periplasm] | several | - | motB [WP_001085307_1] or OW489_RS07375 [WP_120936650_1] | -
D-glucuronat transport via diffusion (extracellular to periplasm) | D-Glucuronate [extracellular space] <-> D-Glucuronate [periplasm] | several | - | motB [WP_001085307_1] or OW489_RS07375 [WP_120936650_1] | -
Glycerol transport via diffusion (extracellular to periplasm) | Glycerol [extracellular space] <-> Glycerol [periplasm] | several | - | motB [WP_001085307_1] or OW489_RS07375 [WP_120936650_1] | -
Hydrogen peroxide transport via diffusion (external) | Hydrogen peroxide [extracellular space] <-> Hydrogen peroxide [periplasm] | several | - | none (spontaneous) | -
H2O transport via diffusion (extracellular to periplasm) | H2O [extracellular space] <-> H2O [periplasm] | several | - | motB [WP_001085307_1] or OW489_RS07375 [WP_120936650_1] (can also be spontaneous) | -
Hydrogen transport via diffusion (extracellular to periplasm) | Hydrogen [extracellular space] <-> Hydrogen [periplasm] | several | - | motB [WP_001085307_1] or OW489_RS07375 [WP_120936650_1] | -
Hypoxanthine transport via diffusion (extracellular to periplasm) | Hypoxanthine [extracellular space] <-> Hypoxanthine [periplasm] | several | - | motB [WP_001085307_1] or OW489_RS07375 [WP_120936650_1] | -
Proton transport via diffusion (extracellular to periplasm) | H+ [extracellular space] <-> H+ [periplasm] | several | - | motB [WP_001085307_1] or OW489_RS07375 [WP_120936650_1] | -
L-isoleucine transport via diffusion (extracellular to periplasm) | L-Isoleucine [extracellular space] <-> L-Isoleucine [periplasm] | several | - | motB [WP_001085307_1] or OW489_RS07375 [WP_120936650_1] | -
Potassium transport via diffusion (extracellular to periplasm) | Potassium [extracellular space] <-> Potassium [periplasm] | several | - | motB [WP_001085307_1] or OW489_RS07375 [WP_120936650_1] | -
L-leucine transport via diffusion (extracellular to periplasm) | L-Leucine [extracellular space] <-> L-Leucine [periplasm] | several | - | motB [WP_001085307_1] or OW489_RS07375 [WP_120936650_1] | -
L-lysine transport via diffusion (extracellular to periplasm) | L-Lysine [extracellular space] <-> L-Lysine [periplasm] | several | - | motB [WP_001085307_1] or OW489_RS07375 [WP_120936650_1] | -
Methanol transport via diffusion (extracellular to periplasm) | Methanol [extracellular space] <-> Methanol [periplasm] | several | - | motB [WP_001085307_1] or OW489_RS07375 [WP_120936650_1] (can also be spontaneous) | -
Magnesium (Mg+2) transport via diffusion (extracellular to periplasm) | Magnesium [extracellular space] <-> Magnesium [periplasm] | several | - | motB [WP_001085307_1] or OW489_RS07375 [WP_120936650_1] | -
Manganese (Mn+2) transport via diffusion (extracellular to periplasm) | Manganese [extracellular space] <-> Manganese [periplasm] | several | - | motB [WP_001085307_1] or OW489_RS07375 [WP_120936650_1] | -
Sodium transport via diffusion (extracellular to periplasm) | Sodium [extracellular space] <-> Sodium [periplasm] | several | - | motB [WP_001085307_1] or OW489_RS07375 [WP_120936650_1] | -
Ammonia transport via diffusion (extracellular to periplasm) | Ammonium [extracellular space] <-> Ammonium [periplasm] | several | - | motB [WP_001085307_1] or OW489_RS07375 [WP_120936650_1] (can also be spontaneous) | -
Nickel transport via diffusion (extracellular to periplasm) | Nickel [extracellular space] <-> Nickel [periplasm] | several | - | motB [WP_001085307_1] or OW489_RS07375 [WP_120936650_1] | -
Nitrite transport via diffusion (extracellular to periplasm) | Nitrite [extracellular space] <-> Nitrite [periplasm] | several | - | motB [WP_001085307_1] or OW489_RS07375 [WP_120936650_1] | -
Nitrate transport via diffusion (extracellular to periplasm) | Nitrate [extracellular space] <-> Nitrate [periplasm] | several | - | motB [WP_001085307_1] or OW489_RS07375 [WP_120936650_1] | -
Oxygen transport via diffusion (extracellular to periplasm) | O2 [extracellular space] <-> O2 [periplasm] | several | - | none (spontaneous) | -
Phosphate transport via diffusion (extracellular to periplasm) | Phosphate [extracellular space] <-> Phosphate [periplasm] | several | - | motB [WP_001085307_1] or OW489_RS07375 [WP_120936650_1] | -
Propionate transport via diffusion | Propionate (n-C3:0) [extracellular space] <-> Propionate (n-C3:0) [periplasm] | several | - | motB [WP_001085307_1] or OW489_RS07375 [WP_120936650_1] | -
Pyruvate transport via diffusion (extracellular to periplasm) | Pyruvate [extracellular space] <-> Pyruvate [periplasm] | several | - | motB [WP_001085307_1] or OW489_RS07375 [WP_120936650_1] | -
Sulfite transport via diffusion (extracellular to periplasm) | Sulfite [extracellular space] <-> Sulfite [periplasm] | several | - | motB [WP_001085307_1] or OW489_RS07375 [WP_120936650_1] | -
Sulfate transport via diffusion (extracellular to periplasm) | Sulfate [extracellular space] <-> Sulfate [periplasm] | several | - | motB [WP_001085307_1] or OW489_RS07375 [WP_120936650_1] | -
Thiosulfate transport via diffusion (extracellular to periplasm) | Thiosulfate [extracellular space] <-> Thiosulfate [periplasm] | several | - | motB [WP_001085307_1] or OW489_RS07375 [WP_120936650_1] | -
L-valine transport via diffusion (extracellular to periplasm) | L-Valine [extracellular space] <-> L-Valine [periplasm] | several | - | motB [WP_001085307_1] or OW489_RS07375 [WP_120936650_1] | -
Zinc (Zn+2) transport via diffusion (extracellular to periplasm) | Zinc [extracellular space] <-> Zinc [periplasm] | several | - | motB [WP_001085307_1] or OW489_RS07375 [WP_120936650_1] | -
Boundary reactions, extracellular space, both ways: 2',3'-Cyclic AMP; 2',3'-Cyclic CMP; 2',3'-Cyclic GMP; 2',3'-Cyclic UMP; Acetoacetate; Aminoimidazole-riboside; Cys Gly; Chloramphenicol; L-Cysteine; Cytidine; D-Alanine; Formamide; Glycine betaine; Guanosine; Reduced glutathione; Hexanoate (n-C6:0); Indole; L-Methionine; Phenylacetaldehyde; Phenethylamine; Succinate; Tetracycline.

Genes: motB, OW489_RS07375, der

Subsystem: Transport, Outer Membrane Porin